One subsystem of AGORA2 Streptococcus mutans NFSM2, a genome-scale metabolic model of Streptococcus mutans NFSM2, version 2.01: 4 reactions and 2 genes.

1. CMP-N-acetylneuraminate:alpha-N-acetylneuraminyl-2,3-beta-D-galactoside alpha-2,8-N-acetylneuraminyltransferase
   CMP-N-acetyl-beta-neuraminate(2-) + alpha-N-acetylneuraminosyl-(2->3)-beta-D-galactosyl-(1->4)-beta-D-glucosylceramide(1-) <=> CMP + GD3 + H+  (cytosol)
   Genes: SMU52_RS02645

2. CMP-N-acetylneuraminate:alpha-N-acetylneuraminyl-2,3-beta-D-galactoside alpha-2,8-N-acetylneuraminyltransferase
   alpha-N-Acetylneuraminyl-2,3-beta-D-galactosyl-R + CMP-N-acetyl-beta-neuraminate(2-) <=> alpha-N-Acetylneuraminyl-2,8-alpha-N-acetylneuraminyl-2,3-beta-D- galactosyl-R + CMP + H+  (cytosol)
   Genes: SMU52_RS02645

3. Acylneuraminyl hydrolase
   N-acetylneuraminate + GT1b <=> GQ1 + H2O  (cytosol)
   Genes: SMU52_RS03685

4. Acylneuraminyl hydrolase
   N-acetylneuraminate + D-galactosyl-N-acylsphingosine + H+ <=> N-Acetylneuraminyl-Galactosylceramide + H2O  (cytosol)
   Genes: SMU52_RS03685

Subsystem: N-glycan degradation